SRR22360815_bin.4 (ParkinsonLab/Chicken_microbiome): glucosylglycerol biosynthesis
Organism: an organism or community that the file does not name
7 reactions and 2 genes.

1. sn-Glycerol-3-phosphate:NAD+ 2-oxidoreductase (rxn00611_c0), EC 1.1.1.94
   H+ + NADH + Glycerone-phosphate -> NAD + Glycerol-3-phosphate  (cytosol)
   Genes: k141_109332_3161_2190

2. sn-Glycerol-3-phosphate:NADP+ 2-oxidoreductase (rxn00612_c0), EC 1.1.1.94
   H+ + NADPH + Glycerone-phosphate -> NADP + Glycerol-3-phosphate  (cytosol)
   Genes: k141_109332_3161_2190

3. alpha-D-Glucose 1-phosphate 1,6-phosphomutase (rxn00704_c0), EC 5.4.2.2, 2.7.5.1
   Glucose-1-phosphate <-> D-glucose-6-phosphate  (cytosol)
   Genes: k141_33774_2379_3938

4. D-Ribose 1,5-phosphomutase (rxn00778_c0), EC 5.4.2.2, 2.7.5.1
   Ribose 1-phosphate <-> ribose-5-phosphate  (cytosol)
   Genes: k141_33774_2379_3938

5. alpha-D-Hexose 1-phosphate 1,6-phosphomutase (rxn02379_c0), EC 5.4.2.2, 2.7.5.1
   alpha-D-Hexose 1-phosphate <-> alpha-D-Hexose 6-phosphate  (cytosol)
   Genes: k141_33774_2379_3938

6. alpha-D-glucose 1,6-phosphomutase (rxn12204_c0), EC 5.4.2.2, 2.7.5.1
   Glucose-1-phosphate <-> beta-D-Glucose 6-phosphate  (cytosol)
   Genes: k141_33774_2379_3938

7. D-Ribose 1,5-phosphomutase (rxn15115_c0), EC 5.4.2.2, 2.7.5.1
   Ribose 1-phosphate <-> alpha-D-Ribose 5-phosphate  (cytosol)
   Genes: k141_33774_2379_3938

Genes: k141_109332_3161_2190, k141_33774_2379_3938